BiGGr 562_15111: Exchange and demand reactions
Organism: Escherichia coli (genome 562.15111)
337 reactions.

Boundary reactions, extracellular space, both ways: hydrogenphosphate; carbon dioxide; iron(3+); hydron; manganese(2+); iron(2+); D-glucopyranose; zinc(2+); magnesium(2+); cob(I)alamin(1-); calcium(2+); nickel(2+); copper(2+); selenate; cobalt(2+); water; molybdate; sulfate; ammonium; potassium(1+); sodium(1+); chloride; dioxygen; tungstate; selenite(2-).
Boundary reactions, extracellular space, leaves the system: L-methionine; L-methionine (S)-S-oxide; N-acetyl-D-glucosamine; cellobiose; (R)-carnitine; hypoxanthine; L-isoleucine zwitterion; choline; (S)-lactate; L-leucine zwitterion; D-gluconate; nitrate; L-ornithinium(1+); L-glutamine; L-proline; glycerol; D-mannopyranose; adenine; gamma-aminobutyric acid; acetate; 2-oxoglutarate(2-); L-alanine; L-argininium(1+); L-aspartate(1-); pyruvate; succinate(2-); thymidine; D-ribofuranose; L-tyrosine; cytidine; 2'-deoxycytidine; fumarate(2-); D-glucitol; L-glutamate(1-); guanine; biotinate; 1,4-butanediammonium; spermidine(3+); thymine; xanthosine; 1-(5-hydroxy-2-oxo-2,3-dihydroimidazol-4-yl)urea; uracil; L-valine zwitterion; 7H-xanthine; 2'-deoxyguanosine; aldehydo-L-arabinose; beta-D-fructofuranose; alpha-D-galactose; D-xylopyranose; 2'-deoxyuridine; formate; glycine; dihydrogen; L-lysinium(1+); L-serine; thiamine(1+); L-tryptophan zwitterion; 2'-deoxyinosine; FMN; glutathione disulfide(2-); trimethylamine N-oxide; acetaldehyde; melibiose; sucrose; alpha,alpha-trehalose; palmitoleate; (R)-lactate; myristoleate; hydrogen sulfide; glutathionate(1-); meso-2,6-diaminopimelic acid dizwitterion; N-acetyl-beta-neuraminate; adenosine 5'-monophosphate(2-); dihydroxyacetone; alpha-L-fucose; D-Methionine; L-tartrate(2-); taurine; Maltopentaose; D-glyceraldehyde; D-glucopyranuronate; NMN(-); carbamimidic acid; beta-D-fructofuranose 6-phosphate(2-); L-rhamnopyranose; tetradecanoate; glycolate; D-glucopyranose 6-phosphate(2-); 2-dehydro-3-deoxy-D-gluconate; S-methyl-L-methionine; galactarate(2-); L-idonate; 3H-indole; trans-3-coumarate; acetoacetate; N-acetyl-D-mannosamine; aldehydo-D-galacturonate; adenosine; inosine; sn-glycerol 3-phosphate(2-); butyrate; lactose; octadecanoate; nicotinate; 2'-deoxyadenosine; D-serine; alpha-D-glucosamine 6-phosphate(1-); cadaverine(2+); oleate; cyanate; D-galactonate; glycine betaine; sulfite; L-ascorbic acid; beta-alanine; agmatinium(2+); myo-inositol hexakisphosphate(12-); hydrogenphosphite; hexanoate; L-lyxopyranose; N-Acetylmuramate; decanoate; aldehydo-D-allose; octanoate; 4-(trimethylammonio)butanoate; L-xylulose; GDP(3-); GTP(4-); trimethylammonium; D-fructofuranuronate; Maltotriose; cobinamide; Aerobactin; Coprogen; methane; cobamamide; propionate; nitric oxide; Flavin adenine dinucleotide oxidized; methanol; Fe(III)dicitrate; Fe(III)hydroxamate; Ferrichrome; Fe-enterobactin; Generic ferrioxamine-Fe-III; 3'-AMP(2-); guanosine 3'-monophosphate(2-); 3'-UMP(2-); D-glycerate; (enterobacterial common antigen)x4 core oligosaccharide lipid A.
Boundary reactions, extracellular space, leaves the system: (R)-malate(2-); mercury(2+); ferroheme b(2-); methanesulfonate; 2',3'-cyclic AMP(1-); 2',3'-cyclic GMP(1-); 2',3'-cyclic UMP(1-); sulfonatoacetate; butane-1-sulfonate; ethanesulfonate; tyraminium; IMP(2-); Fe(III)hydoxamate, unloaded; 2,3-diaminopropionate; cadmium(2+); enterobactin; Ferrichrome minus Fe(III); L-cysteinylglycine zwitterion; N,N'-diacetylchitobiose; guanosine 5'-monophosphate(2-); hydrogen peroxide; uridine 5'-monophosphate(2-); pyridoxaminium(1+); fructosyllysine(1+); Phosphoethanolamine KDO(2)-lipid (A); Hepta-acylated core oligosaccharide lipid A (E. coli); ethanolaminium(1+); hexadecanoate; D-glucarate(2-); D-alanine; D-mannitol; maltose; (R)-pantothenate; L-asparagine; citrate(3-); (S)-malate(2-); nitrite; 2-ammonio-2-deoxy-D-glucopyranose; myo-inositol; L-phenylalanine zwitterion; L-threonine zwitterion; uridine; dodecanoate; D-ribofuranose 5-phosphate(2-); glycerol 2-phosphate(2-); Hepta-acylated KDO(2)-lipid (A); cytidine 5'-monophosphate(2-); Maltohexaose; cytosine; ethanol; glycerophosphatidylethanolamine; phenylacetaldehyde; L-histidine zwitterion; dimethyl sulfoxide; (S)-propane-1,2-diol; 3-phenylpropionate; N-acetyl-alpha-D-glucosamine 1-phosphate(2-); galactitol; 1-phosphonato-alpha-D-glucuronate(3-); O-phosphonato-L-threonine(2-); formaldehyde; pyridoxine; N-acetyl-alpha-D-galactosamine; sulfur dioxide; dimethyl sulfide; N-acetyl-alpha-D-galactosamine 1-phosphate(2-); hydrogen cyanide; O(4)-phosphonatotyrosine(2-); UDP-N-acetyl-alpha-D-glucosamine(2-); UDP-N-acetyl-alpha-D-galactosamine(2-); UDP-alpha-D-glucose(2-); UDP-alpha-D-galactose(2-); UDP-alpha-D-glucuronate(3-); 1,4-alpha-D-glucan; O-phosphonato-L-serine(2-); 5'-xanthylate(2-); 2'-deoxyadenosine 5'-monophosphate(2-); 2'-deoxyinosine 5'-phosphate(2-); isethionate; arsenite(3-); thiocyanate; Ferric 2,3-dihydroxybenzoylserine; Ferroxamine minus Fe(3); choline alfoscerate; sn-glycero-3-phosphoglycerol(1-); 1-(sn-glycero-3-O-phosphonato)-1D-myo-inositol; sn-glycero-3-phosphoserine(1-); 2-phenylethanaminium; 3,4-dihydroxyphenylacetaldehyde; L-cysteine zwitterion; guanosine; orotate; 2-(alpha-D-mannosyl)-D-glycerate; L-methionine (R)-S-oxide; 2'-deoxyguanosine 5'-monophosphate(2-); (4-hydroxyphenyl)acetaldehyde; 3-(3-hydroxyphenyl)propanoate; alpha-D-mannose 6-phosphate(2-); Thiosulfate; dinitrogen oxide; Maltotetraose; D-alanyl-D-alanine zwitterion; dTMP(2-); (R)-lipoic acid; pyridoxal; D-glucopyranose 1-phosphate(2-); L-prolinylglycine zwitterion; beta-D-galactose; dUMP(2-); (R)-propane-1,2-diol; superoxide; alpha-D-galactose 1-phosphate(2-); 2'-deoxycytosine 5'-monophosphate(2-); 2',3'-cyclic CMP(1-); 3'-CMP(2-); 7H-purine-2,6,8-triol; shikimate; Coprogen unloaded (no Fe(III)); silver(1+); D-cysteine zwitterion; O-acetyl-L-serine; copper(1+); aerobactinate(3-); dopaminium(1+); D-tartrate(2-); L-galactonate; L-homoserine; (S)-carnitine; L-alanine-D-glutamate-meso-2,6-diaminoheptanedioate-D-alanine; 5-dehydro-D-gluconate; L-alanine-D-glutamate-meso-2,6-diaminoheptanedioate; psicosyllysine(1+); N-Acetyl-D-glucosamine(anhydrous)N-Acetylmuramic acid; propanal; L-alanyl-D-glutamate(1-); S-methyl-5-thio-D-ribofuranose; L-alanyl-L-glutamate(1-); tetracycline zwitterion; minocycline zwitterion; hydroquinone O-beta-D-glucopyranoside; D-xylonate; (2R,4S)-2-methyltetrahydrofuran-2,3,3,4-tetrol; doxorubicin; 3-sulfopropanediol(1-); caesium(1+); Fusidic acid; methylphosphonate(1-); chloramphenicol; novobiocin; 2-deoxy-D-glucopyranose.
Boundary reactions, extracellular space, leaves the system: 6-sulfo-alpha-D-quinovose(1-); N-(4-aminobenzoyl)-L-glutamate; rifampicin; 1-O-methyl-Beta-D-glucuronate; (-)-quinic acid; 3-hydroxypropionate.
Boundary reactions, cytosol, leaves the system: S-adenosyl-4-methylthio-2-oxobutanoate; 5-deoxy-D-ribose; oxamate; ammonioacetaldehyde; p-cresol; (2R,4S)-2-methyltetrahydrofuran-2,3,3,4-tetrol.